Path2Models BMID000000140454: Reactions with no subsystem (part 2 of 9)
Organism: Bradyrhizobium japonicum (strain USDA 110)
1002 reactions and 1144 genes.

- H2O + cobalt-precorrin-5A <-> H(+) + cobalt-precorrin-5B + acetaldehyde in the intracellular. MNXR9226_i (EC 3.7.1.12), no gene assigned.
- 2 H(+) + S-adenosyl-L-homocysteine + cobalt-precorrin-6A <-> S-adenosyl-L-methionine + cobalt-precorrin-5B in the intracellular. MNXR9218_i (EC 2.1.1.195), no gene assigned.
- S-adenosyl-L-homocysteine + malonyl-CoA methyl ester <-> S-adenosyl-L-methionine + malonyl-CoA in the intracellular. MNXR62389_i (EC 2.1.1.197), no gene assigned.
- H(+) + a palmitoyl-[acp] + malonyl-CoA <-> a 3-oxo-stearoyl-[acp] + CoA + CO(2) in the intracellular. MNXR63788_i (EC 2.3.1.41), encoded by MetaCyc_GJEJ_778_MONOMER or MetaCyc_GJEJ_2551_MONOMER or MetaCyc_GJEJ_3832_MONOMER or MetaCyc_GJEJ_3833_MONOMER or MetaCyc_GJEJ_4111_MONOMER or MetaCyc_GJEJ_5057_MONOMER.
- H(+) + a 3-oxo-stearoyl-[acp] + NADPH <-> a (R)-3-hydroxystearoyl-[acp] + NADP(+) in the intracellular. MNXR23932_i (EC 1.1.1.100), encoded by MetaCyc_GJEJ_1003_MONOMER or MetaCyc_GJEJ_1240_MONOMER or MetaCyc_GJEJ_1331_MONOMER or MetaCyc_GJEJ_1341_MONOMER or MetaCyc_GJEJ_1913_MONOMER or MetaCyc_GJEJ_2642_MONOMER or MetaCyc_GJEJ_2771_MONOMER or MetaCyc_GJEJ_2972_MONOMER or MetaCyc_GJEJ_3206_MONOMER or MetaCyc_GJEJ_3353_MONOMER or MetaCyc_GJEJ_3427_MONOMER or MetaCyc_GJEJ_4190_MONOMER or MetaCyc_GJEJ_4544_MONOMER or MetaCyc_GJEJ_4744_MONOMER or MetaCyc_GJEJ_5681_MONOMER or MetaCyc_GJEJ_5744_MONOMER or MetaCyc_GJEJ_6332_MONOMER or MetaCyc_GJEJ_6335_MONOMER or MetaCyc_GJEJ_6840_MONOMER or MetaCyc_GJEJ_7346_MONOMER or MetaCyc_GJEJ_7838_MONOMER or MetaCyc_GJEJ_7841_MONOMER or MetaCyc_GJEJ_7863_MONOMER or MetaCyc_GJEJ_7920_MONOMER or MetaCyc_GJEJ_7943_MONOMER or MetaCyc_GJEJ_7945_MONOMER.
- a trans-octadec-2-enoyl-[acp] + H2O <-> a (R)-3-hydroxystearoyl-[acp] in the intracellular. MNXR23933_i (EC 4.2.1.59), no gene assigned.
- H(+) + NADPH + selenodiglutathione(2-) <-> H(+) + NADP(+) + glutathione + glutathioselenol(1-) in the intracellular. MNXR62701_i, no gene assigned.
- H(+) + NADPH + glutathioselenol(1-) <-> NADP(+) + glutathione + hydrogen selenide in the intracellular. MNXR62703_i, no gene assigned.
- 3 H(+) + selenous acid + AMP + glutathione disulfide(2-) <-> 2 H(+) + adenosine 5'-phosphoselenate + 2 glutathione in the intracellular. MNXR62674_i (EC 1.8.4.9), no gene assigned.
- hypoglycin A + glutathione <-> hypoglycin B + L-cysteinylglycine in the intracellular. MNXR23659_i (EC 2.3.2.2), encoded by MetaCyc_GJEJ_2426_MONOMER or MetaCyc_GJEJ_8289_MONOMER.
- elemental sulfur + glutathione <-> S-sulfanylglutathionate(1-) in the intracellular. MNXR24790_i, no gene assigned.
- 6 H(+) + 4 Fe(2+) + glutathione + HSO(3)(-) <-> H(+) + 4 Fe(3+) + 3 H2O + S-sulfanylglutathionate(1-) in the intracellular. MNXR24786_i, no gene assigned.
- glutathione + intracellular S0 <-> S-sulfanylglutathionate(1-) in the intracellular. MNXR23095_i, no gene assigned.
- 2 H(+) + 2 S-sulfanylglutathionate(1-) <-> bisorganyltrisulfane + hydrogen sulfide in the intracellular. MNXR37333_i, no gene assigned.
- an electron-transfer-related quinone + hydrogen sulfide <-> intracellular S0 + an electron-transfer-related quinol in the intracellular. MNXR49357_i (EC 1.8.5.4), encoded by MetaCyc_GJEJ_5821_MONOMER.
- intracellular S0 + holo-[acyl-carrier protein] <-> a perthiol + intracellular S0 in the intracellular. MNXR37479_i, no gene assigned.
- a DsrEFH complex + a perthiol <-> [DsrEFH complex] persulfide + holo-[acyl-carrier protein] in the intracellular. MNXR37480_i, no gene assigned.
- a DsrEFH complex + [DsrC] persulfide <-> [DsrEFH complex] persulfide + a DsrC sulfur carrier protein in the intracellular. MNXR21810_i, no gene assigned.
- a DsrC protein with an intramolecular disulfide bond <-> a DsrC sulfur carrier protein in the intracellular. MNXR21792_i, no gene assigned.
- CO(2) + a 3-oxo-octanoyl-[acp] + holo-[acyl-carrier protein] <-> a malonyl-[acp] + a hexanoyl-[acp] in the intracellular. MNXR37881_i (EC 2.3.1.41), encoded by MetaCyc_GJEJ_778_MONOMER or MetaCyc_GJEJ_2551_MONOMER or MetaCyc_GJEJ_3832_MONOMER or MetaCyc_GJEJ_3833_MONOMER or MetaCyc_GJEJ_4111_MONOMER or MetaCyc_GJEJ_5057_MONOMER.
- CoA + CO(2) + a 3-oxo-behenoyl-[acp] <-> icosanoyl-CoA(4-) + a malonyl-[acp] in the intracellular. MNXR24531_i (EC 2.3.1.41), encoded by MetaCyc_GJEJ_778_MONOMER or MetaCyc_GJEJ_2551_MONOMER or MetaCyc_GJEJ_3832_MONOMER or MetaCyc_GJEJ_3833_MONOMER or MetaCyc_GJEJ_4111_MONOMER or MetaCyc_GJEJ_5057_MONOMER.
- CO(2) + a 3-oxo-decanoyl-[acp] + holo-[acyl-carrier protein] <-> an octanoyl-[acp] + a malonyl-[acp] in the intracellular. MNXR37882_i (EC 2.3.1.41), encoded by MetaCyc_GJEJ_778_MONOMER or MetaCyc_GJEJ_2551_MONOMER or MetaCyc_GJEJ_3832_MONOMER or MetaCyc_GJEJ_3833_MONOMER or MetaCyc_GJEJ_4111_MONOMER or MetaCyc_GJEJ_5057_MONOMER.
- ATP + octanoate + holo-[acyl-carrier protein] <-> diphosphate(3-) + AMP + an octanoyl-[acp] in the intracellular. MNXR37668_i (EC 6.2.1.20), encoded by MetaCyc_GJEJ_2346_MONOMER.
- H(+) + 5'-S-methyl-5'-thioadenosine + VAI-2 + holo-[acyl-carrier protein] <-> S-adenosyl-L-methionine + an octanoyl-[acp] in the intracellular. MNXR62130_i (EC 2.3.1.184), encoded by MetaCyc_GJEJ_1072_MONOMER.
- H(+) + NADH(2-) + a trans oct-2-enoyl-[acp] <-> an octanoyl-[acp] + NAD(+) in the intracellular. MNXR23950_i (EC 1.3.1.9), no gene assigned.
- H(+) + NADPH + a trans oct-2-enoyl-[acp] <-> NADP(+) + an octanoyl-[acp] in the intracellular. MNXR23869_i (EC 1.3.1.39), no gene assigned.
- H(+) + an octanoyl-[acp] + malonyl-CoA <-> CoA + CO(2) + a 3-oxo-decanoyl-[acp] in the intracellular. MNXR63794_i (EC 2.3.1.41), encoded by MetaCyc_GJEJ_778_MONOMER or MetaCyc_GJEJ_1003_MONOMER or MetaCyc_GJEJ_1331_MONOMER or MetaCyc_GJEJ_1341_MONOMER or MetaCyc_GJEJ_2551_MONOMER or MetaCyc_GJEJ_2642_MONOMER or MetaCyc_GJEJ_2972_MONOMER or MetaCyc_GJEJ_3206_MONOMER or MetaCyc_GJEJ_3353_MONOMER or MetaCyc_GJEJ_3832_MONOMER or MetaCyc_GJEJ_3833_MONOMER or MetaCyc_GJEJ_4111_MONOMER or MetaCyc_GJEJ_4544_MONOMER or MetaCyc_GJEJ_4744_MONOMER or MetaCyc_GJEJ_5057_MONOMER or MetaCyc_GJEJ_5744_MONOMER or MetaCyc_GJEJ_6332_MONOMER or MetaCyc_GJEJ_6840_MONOMER or MetaCyc_GJEJ_7346_MONOMER or MetaCyc_GJEJ_7841_MONOMER or MetaCyc_GJEJ_7863_MONOMER or MetaCyc_GJEJ_7920_MONOMER.
- H(+) + NADPH + a 3-oxo-decanoyl-[acp] <-> NADP(+) + an (R)-3-hydroxydecanoyl-[acp] in the intracellular. MNXR23871_i (EC 1.1.1.100), encoded by MetaCyc_GJEJ_3412_MONOMER or MetaCyc_GJEJ_3938_MONOMER or MetaCyc_GJEJ_4109_MONOMER.
- H2O + a trans-Δ2-decenoyl-[acp] <-> an (R)-3-hydroxydecanoyl-[acp] in the intracellular. MNXR20342_i (EC 4.2.1.59), encoded by MetaCyc_GJEJ_1003_MONOMER or MetaCyc_GJEJ_1331_MONOMER or MetaCyc_GJEJ_1341_MONOMER or MetaCyc_GJEJ_2642_MONOMER or MetaCyc_GJEJ_2972_MONOMER or MetaCyc_GJEJ_3206_MONOMER or MetaCyc_GJEJ_3353_MONOMER or MetaCyc_GJEJ_4544_MONOMER or MetaCyc_GJEJ_4744_MONOMER or MetaCyc_GJEJ_5744_MONOMER or MetaCyc_GJEJ_6332_MONOMER or MetaCyc_GJEJ_6840_MONOMER or MetaCyc_GJEJ_7346_MONOMER or MetaCyc_GJEJ_7841_MONOMER or MetaCyc_GJEJ_7863_MONOMER or MetaCyc_GJEJ_7920_MONOMER.
- H(+) + N-acetyl-L-2-aminoadipate 6-phosphate + NADPH <-> N-acetyl-L-2-aminoadipate semialdehyde + NADP(+) + phosphate in the intracellular. MNXR22677_i, encoded by MetaCyc_GJEJ_4384_MONOMER.
- H2O + N,N-dimethylaniline N-oxide + NADP(+) <-> H(+) + dioxygen + N,N-dimethylaniline + NADPH in the intracellular. N,N-dimethylaniline,NADPH:oxygen oxidoreductase(N-oxide-forming) (EC 1.14.13.8), encoded by MetaCyc_GJEJ_1382_MONOMER.
- hydrogen peroxide + a 2-oxocarboxylate <-> a (2S)-2-hydroxycarboxylate + dioxygen in the intracellular. (S)-2-Hydroxy-acid:oxygen 2-oxidoreductase (EC 1.1.3.15), encoded by MetaCyc_GJEJ_6088_MONOMER.
- H2O + an (S)-2-haloacid <-> a (2S)-2-hydroxycarboxylate + halide in the intracellular. MNXR61824_i (EC 3.8.1.11), encoded by MetaCyc_GJEJ_6878_MONOMER.
- H2O + an (R)-2-haloacid <-> a (2S)-2-hydroxycarboxylate + halide in the intracellular. MNXR36960_i (EC 3.8.1.10, 3.8.1.9), encoded by MetaCyc_GJEJ_6878_MONOMER.
- halide + a primary alcohol <-> 1-haloalkanes + H2O in the intracellular. MNXR37148_i (EC 3.8.1.5), encoded by MetaCyc_GJEJ_1096_MONOMER.
- H2O + an (R)-2-haloacid <-> (R)-2-hydroxyacid + halide in the intracellular. MNXR36757_i (EC 3.8.1.11), encoded by MetaCyc_GJEJ_6878_MONOMER.
- H2O + an (S)-2-haloacid <-> (R)-2-hydroxyacid + halide in the intracellular. MNXR61477_i (EC 3.8.1.10, 3.8.1.2), encoded by MetaCyc_GJEJ_6878_MONOMER or MetaCyc_GJEJ_4390_MONOMER or MetaCyc_GJEJ_7615_MONOMER.
- glycolate + halide <-> a haloacetate + H2O in the intracellular. MNXR37147_i (EC 3.8.1.3), encoded by MetaCyc_GJEJ_7552_MONOMER.
- a 7,8-dihydroxy-long-chain acyl-[acp]: + dioxygen + a reduced flavodoxin <-> 7-oxoheptanoyl-[acyl-carrier-protein]: + an n-alkanal + 2 H2O + an oxidized flavodoxin in the intracellular. RXN-13991, no gene assigned.
- acyl-[acyl-carrier protein] + 2 a reduced flavodoxin + 3 dioxygen <-> a pimelyl-[acp] + an n-alkanal + 2 an oxidized flavodoxin + 3 H2O + H(+) in the intracellular. RXN-13834, no gene assigned.
- 7-oxoheptanoyl-[acyl-carrier-protein]: + an oxidized flavodoxin + H2O <-> a pimelyl-[acp] + a reduced flavodoxin + H(+) in the intracellular. RXN-13837, no gene assigned.
- H(+) + a pimelyl-[acp] + methanol <-> a pimelyl-[acp] methyl ester + H2O in the intracellular. MNXR21513_i (EC 3.1.1.85), no gene assigned.
- H(+) + an enoylpimelyl-[acp] methyl ester + NADPH <-> a pimelyl-[acp] methyl ester + NADP(+) in the intracellular. MNXR21512_i (EC 1.3.1.10), encoded by MetaCyc_GJEJ_779_MONOMER or MetaCyc_GJEJ_2652_MONOMER or MetaCyc_GJEJ_3483_MONOMER.
- H(+) + benzoyl-CoA + dioxygen + NADPH <-> 2,3-dihydroxy-2,3-dihydrobenzoyl-CoA(4-) + NADP(+) in the intracellular. benzoyl-CoA,NADPH:oxygen oxidoreductase (2,3-hydroxylating) (EC 1.14.12.21), encoded by MetaCyc_GJEJ_1090_MONOMER.
- H(+) + H2O + 2,3-dihydroxy-2,3-dihydrobenzoyl-CoA(4-) <-> formate + 3,4-dehydroadipyl-CoA semialdehyde in the intracellular. MNXR37353_i (EC 4.1.2.44), encoded by MetaCyc_GJEJ_1089_MONOMER.
- H2O + NADP(+) + 3,4-dehydroadipyl-CoA semialdehyde <-> 2 H(+) + NADPH + cis-3,4-dehydroadipyl-CoA in the intracellular. MNXR62274_i (EC 1.2.1.77), no gene assigned.
- 2 H(+) + 2,3-didehydroadipoyl-CoA <-> cis-3,4-dehydroadipyl-CoA in the intracellular. MNXR63202_i, no gene assigned.
- H2O + formyl-CoA <-> H(+) + CoA + formate in the intracellular. MNXR61948_i (EC 3.1.2.10), no gene assigned.
- H(+) + N(2)-formyl-N(1)-(5-phospho-D-ribosyl)glycinamide(2-) + ADP + phosphate <-> ATP + formate + N(1)-(5-phospho-D-ribosyl)glycinamide(1-) in the intracellular. glycinamide ribonucleotide transformylase (EC 2.1.2.-), no gene assigned.
- H2O + N-formylkynurenine <-> 3 H(+) + L-kynurenine zwitterion + formate in the intracellular. MNXR37029_i (EC 3.5.1.9), encoded by MetaCyc_GJEJ_4183_MONOMER.
- H2O + GTP <-> H(+) + formate + 7,8-dihydroneopterin 3'-triphosphate(4-) in the intracellular. GTP 7,8-8,9-dihydrolase (EC 3.5.4.16), encoded by MetaCyc_GJEJ_5566_MONOMER.
- 2 H(+) + H2O + dioxygen + 4-Imidazolone-5-propanoate <-> NH4(+) + formate + 4-oxoglutaramate in the intracellular. MNXR63351_i, no gene assigned.
- H(+) + a reduced hydrogenase 3 + CO(2) <-> an oxidized hydrogenase 3 + formate in the intracellular. MNXR22038_i, encoded by MetaCyc_GJEJ_281_MONOMER or MetaCyc_GJEJ_2339_MONOMER or MetaCyc_GJEJ_3160_MONOMER or MetaCyc_GJEJ_3799_MONOMER or MetaCyc_GJEJ_5517_MONOMER or MetaCyc_GJEJ_5518_MONOMER or MetaCyc_GJEJ_5519_MONOMER.
- 2 H(+) + a reduced hydrogenase 3 <-> an oxidized hydrogenase 3 + H2 in the intracellular. MNXR62576_i, encoded by MetaCyc_GJEJ_6391_MONOMER.
- H2 <-> 2 H(+) + 2 e(-) in the intracellular. Reduced ferredoxin:dinitrogen oxidoreductase (ATP-hydrolysing) (EC 1.18.6.1), encoded by MetaCyc_GJEJ_6386_MONOMER or MetaCyc_GJEJ_6389_MONOMER.
- thioredoxin <-> thioredoxin disulfide + 2 e(-) in the intracellular. MNXR64198_i, no gene assigned.
- thioredoxin + alkyl hydroperoxide <-> thioredoxin disulfide + H2O + a primary alcohol in the intracellular. MNXR63926_i (EC 1.11.1.15), encoded by MetaCyc_GJEJ_1329_MONOMER.
- H2O + NAD(+) + a primary alcohol <-> H(+) + NADH(2-) + alkyl hydroperoxide in the intracellular. MNXR62107_i (EC 1.8.1.-), encoded by MetaCyc_GJEJ_1796_MONOMER or MetaCyc_GJEJ_1797_MONOMER.
- [protein]-disulfide + H2O + a primary alcohol <-> alkyl hydroperoxide + 2 peptidyl-cysteine in the intracellular. MNXR61450_i (EC 1.11.1.15), encoded by MetaCyc_GJEJ_1329_MONOMER.
- a DNA containing 6-O-methylguanine + peptidyl-cysteine <-> DNA (without 6-O-methylguanine) + a protein-S-methyl-L-cysteine in the intracellular. MNXR61487_i (EC 2.1.1.63), encoded by MetaCyc_GJEJ_924_MONOMER.
- H(+) + NADH(2-) + D-mannopyranose <-> D-mannitol + NAD(+) in the intracellular. mannitol:NAD+ 1-oxidoreductase (EC 1.1.1.255), encoded by MetaCyc_GJEJ_6887_MONOMER.
- H(+) + NADH(2-) + keto-D-fructose <-> D-mannitol + NAD(+) in the intracellular. MNXR20535_i (EC 1.1.1.67), encoded by MetaCyc_GJEJ_6887_MONOMER.
- H(+) + NADH(2-) + bicarbonate + propanoyl-CoA <-> CoA + H2O + NAD(+) + (S)-methylmalonate semialdehyde in the intracellular. MNXR62331_i (EC 1.2.1.27), no gene assigned.
- (R)-methylmalonate-semialdehyde <-> (S)-methylmalonate semialdehyde in the intracellular. RXN-14056, no gene assigned.
- H(+) + a reduced 2[4Fe-4s] ferredoxin + NAD(+) <-> NADH(2-) + an oxidized 2[4Fe-4s] ferredoxin in the intracellular. MNXR22092_i (EC 1.18.1.3), encoded by MetaCyc_GJEJ_8055_MONOMER.
- H(+) + 2 a reduced [2Fe-2S] ferredoxin + NAD(+) <-> NADH(2-) + 2 an oxidized [2Fe-2S] ferredoxin in the intracellular. MNXR20352_i (EC 1.18.1.3), encoded by MetaCyc_GJEJ_8055_MONOMER.
- H(+) + NADH(2-) + a trans hexadecenoyl-[acp] <-> a palmitoyl-[acp] + NAD(+) in the intracellular. MNXR23954_i (EC 1.3.1.9), no gene assigned.
- diphosphate(3-) + AMP + a palmitoyl-[acp] <-> palmitate + ATP + holo-[acyl-carrier protein] in the intracellular. MNXR62885_i (EC 6.2.1.20), no gene assigned.
- CO(2) + a 3-oxo-dodecanoyl-[acp] + holo-[acyl-carrier protein] <-> a decanoyl-[acp] + a malonyl-[acp] in the intracellular. MNXR37883_i (EC 2.3.1.41), encoded by MetaCyc_GJEJ_778_MONOMER or MetaCyc_GJEJ_2551_MONOMER or MetaCyc_GJEJ_3832_MONOMER or MetaCyc_GJEJ_3833_MONOMER or MetaCyc_GJEJ_4111_MONOMER or MetaCyc_GJEJ_5057_MONOMER.
- H(+) + NADH(2-) + a trans-Δ2-decenoyl-[acp] <-> a decanoyl-[acp] + NAD(+) in the intracellular. MNXR23951_i (EC 1.3.1.9), no gene assigned.
- H(+) + a decanoyl-[acp] + malonyl-CoA <-> CoA + CO(2) + a 3-oxo-dodecanoyl-[acp] in the intracellular. MNXR63795_i (EC 2.3.1.41), encoded by MetaCyc_GJEJ_778_MONOMER or MetaCyc_GJEJ_1003_MONOMER or MetaCyc_GJEJ_1331_MONOMER or MetaCyc_GJEJ_1341_MONOMER or MetaCyc_GJEJ_2551_MONOMER or MetaCyc_GJEJ_2642_MONOMER or MetaCyc_GJEJ_2972_MONOMER or MetaCyc_GJEJ_3206_MONOMER or MetaCyc_GJEJ_3353_MONOMER or MetaCyc_GJEJ_3832_MONOMER or MetaCyc_GJEJ_3833_MONOMER or MetaCyc_GJEJ_4111_MONOMER or MetaCyc_GJEJ_4544_MONOMER or MetaCyc_GJEJ_4744_MONOMER or MetaCyc_GJEJ_5057_MONOMER or MetaCyc_GJEJ_5744_MONOMER or MetaCyc_GJEJ_6332_MONOMER or MetaCyc_GJEJ_6840_MONOMER or MetaCyc_GJEJ_7346_MONOMER or MetaCyc_GJEJ_7841_MONOMER or MetaCyc_GJEJ_7863_MONOMER or MetaCyc_GJEJ_7920_MONOMER.
- H(+) + 5'-S-methyl-5'-thioadenosine + N-(3-oxododecanoyl)homoserine lactone + holo-[acyl-carrier protein] <-> S-adenosyl-L-methionine + a 3-oxo-dodecanoyl-[acp] in the intracellular. MNXR62128_i (EC 2.3.1.184), encoded by MetaCyc_GJEJ_1072_MONOMER.
- H(+) + NADPH + a 3-oxo-dodecanoyl-[acp] <-> a (R)-3-hydroxydodecanoyl-[acp] + NADP(+) in the intracellular. MNXR23874_i (EC 1.1.1.100), encoded by MetaCyc_GJEJ_3412_MONOMER or MetaCyc_GJEJ_3938_MONOMER or MetaCyc_GJEJ_4109_MONOMER.
- H2O + a trans dodec-2-enoyl-[acp] <-> a (R)-3-hydroxydodecanoyl-[acp] in the intracellular. MNXR23875_i (EC 4.2.1.59), no gene assigned.
- H(+) + NADPH + succinyl-CoA <-> CoA + 4-oxobutanoate + NADP(+) in the intracellular. MNXR63636_i (EC 1.2.1.76), encoded by MetaCyc_GJEJ_815_MONOMER.
- (4S)-4-hydroxy-2,3,4,5-tetrahydro-(2S)-dipicolinate + NADPH + H(+) <-> (S)-2,3,4,5-tetrahydrodipicolinate(2-) + NADP(+) + H2O in the intracellular. RXN-14014, encoded by MetaCyc_GJEJ_691_MONOMER.
- 2 reduced ferredoxin + NADP(+) + H(+) <-> 2 oxidized ferredoxin + NADPH in the intracellular. RXN-14040, encoded by MetaCyc_GJEJ_100_MONOMER or MetaCyc_GJEJ_3219_MONOMER or MetaCyc_GJEJ_3855_MONOMER.
- H(+) + CO(2) + reduced ferredoxin <-> oxidized ferredoxin + H2O + carbon monoxide in the intracellular. MNXR57132_i (EC 1.2.7.4), encoded by MetaCyc_GJEJ_337_MONOMER or MetaCyc_GJEJ_338_MONOMER or MetaCyc_GJEJ_3376_MONOMER or MetaCyc_GJEJ_3993_MONOMER or MetaCyc_GJEJ_5712_MONOMER or MetaCyc_GJEJ_5961_MONOMER or MetaCyc_GJEJ_7324_MONOMER.
- 2 H(+) + 2 ferrocytochrome b-561 + CO(2) <-> 2 ferricytochrome b-561 + H2O + carbon monoxide in the intracellular. MNXR61462_i (EC 1.2.2.4), encoded by MetaCyc_GJEJ_337_MONOMER or MetaCyc_GJEJ_338_MONOMER or MetaCyc_GJEJ_3376_MONOMER or MetaCyc_GJEJ_3993_MONOMER or MetaCyc_GJEJ_5712_MONOMER or MetaCyc_GJEJ_5961_MONOMER or MetaCyc_GJEJ_7324_MONOMER.
- CoA + a [methyl-Co(III) corrinoid Fe-S protein] + carbon monoxide <-> acetyl-CoA(4-) + a [Co(I) corrinoid Fe-S protein] in the intracellular. MNXR61853_i (EC 2.3.1.169), encoded by MetaCyc_GJEJ_578_MONOMER.
- 5-methyltetrahydrofolate(2-) + a [Co(I) corrinoid Fe-S protein] <-> (6S)-5,6,7,8-tetrahydrofolate + a [methyl-Co(III) corrinoid Fe-S protein] in the intracellular. MNXR20546_i (EC 2.1.1.258), no gene assigned.
- (6S)-5,6,7,8-tetrahydrofolate + N-formylmethionyl-tRNA(fMet) <-> 10-formyltetrahydrofolate(2-) + L-methionyl-tRNA(fMet) in the intracellular. MNXR62026_i (EC 2.1.2.9), encoded by MetaCyc_GJEJ_8166_MONOMER.
- a [glycine-cleavage complex H protein] N6-aminomethyldihydrolipoyl-L-lysine + (6S)-5,6,7,8-tetrahydrofolate <-> a [glycine-cleavage complex H protein] N6-dihydrolipoyl-L-lysine + NH4(+) + (6R)-5,10-methylenetetrahydrofolate in the intracellular. MNXR20390_i (EC 2.1.2.10), encoded by MetaCyc_GJEJ_2576_MONOMER or MetaCyc_GJEJ_5798_MONOMER.
- H(+) + NADH(2-) + a [glycine-cleavage complex H protein] N6-lipoyl-L-lysine <-> a [glycine-cleavage complex H protein] N6-dihydrolipoyl-L-lysine + NAD(+) in the intracellular. MNXR23378_i (EC 1.8.1.4), encoded by MetaCyc_GJEJ_5798_MONOMER.
- H(+) + NADH(2-) + a trans tetradec-2-enoyl-[acp] <-> a myristoyl-[acp] + NAD(+) in the intracellular. MNXR23953_i (EC 1.3.1.9), no gene assigned.
- CO(2) + a 3-oxo-palmitoyl-[acp] + holo-[acyl-carrier protein] <-> a myristoyl-[acp] + a malonyl-[acp] in the intracellular. MNXR37885_i (EC 2.3.1.41), no gene assigned.
- ATP + myristate + holo-[acyl-carrier protein] <-> diphosphate(3-) + AMP + a myristoyl-[acp] in the intracellular. MNXR62884_i (EC 6.2.1.20), no gene assigned.
- H(+) + NADPH + a trans tetradec-2-enoyl-[acp] <-> NADP(+) + a myristoyl-[acp] in the intracellular. MNXR23880_i (EC 1.3.1.39), encoded by MetaCyc_GJEJ_1003_MONOMER or MetaCyc_GJEJ_1331_MONOMER or MetaCyc_GJEJ_1341_MONOMER or MetaCyc_GJEJ_2642_MONOMER or MetaCyc_GJEJ_2972_MONOMER or MetaCyc_GJEJ_3206_MONOMER or MetaCyc_GJEJ_3353_MONOMER or MetaCyc_GJEJ_4544_MONOMER or MetaCyc_GJEJ_4744_MONOMER or MetaCyc_GJEJ_5744_MONOMER or MetaCyc_GJEJ_6332_MONOMER or MetaCyc_GJEJ_6840_MONOMER or MetaCyc_GJEJ_7346_MONOMER or MetaCyc_GJEJ_7841_MONOMER or MetaCyc_GJEJ_7863_MONOMER or MetaCyc_GJEJ_7920_MONOMER.
- H(+) + a myristoyl-[acp] + malonyl-CoA <-> CoA + CO(2) + a 3-oxo-palmitoyl-[acp] in the intracellular. MNXR63797_i (EC 2.3.1.41), encoded by MetaCyc_GJEJ_778_MONOMER or MetaCyc_GJEJ_1003_MONOMER or MetaCyc_GJEJ_1331_MONOMER or MetaCyc_GJEJ_1341_MONOMER or MetaCyc_GJEJ_2551_MONOMER or MetaCyc_GJEJ_2642_MONOMER or MetaCyc_GJEJ_2972_MONOMER or MetaCyc_GJEJ_3206_MONOMER or MetaCyc_GJEJ_3353_MONOMER or MetaCyc_GJEJ_3832_MONOMER or MetaCyc_GJEJ_3833_MONOMER or MetaCyc_GJEJ_4111_MONOMER or MetaCyc_GJEJ_4544_MONOMER or MetaCyc_GJEJ_4744_MONOMER or MetaCyc_GJEJ_5057_MONOMER or MetaCyc_GJEJ_5744_MONOMER or MetaCyc_GJEJ_6332_MONOMER or MetaCyc_GJEJ_6840_MONOMER or MetaCyc_GJEJ_7346_MONOMER or MetaCyc_GJEJ_7841_MONOMER or MetaCyc_GJEJ_7863_MONOMER or MetaCyc_GJEJ_7920_MONOMER.
- H(+) + NADPH + a 3-oxo-palmitoyl-[acp] <-> an (R)-3-hydroxypalmitoyl-[acp] + NADP(+) in the intracellular. MNXR23882_i (EC 1.1.1.100), encoded by MetaCyc_GJEJ_3412_MONOMER or MetaCyc_GJEJ_3938_MONOMER or MetaCyc_GJEJ_4109_MONOMER.
- H2O + a trans hexadecenoyl-[acp] <-> an (R)-3-hydroxypalmitoyl-[acp] in the intracellular. MNXR20008_i (EC 4.2.1.59), no gene assigned.
- H(+) + an oxidized flavodoxin + NADPH <-> a reduced flavodoxin + NADP(+) in the intracellular. MNXR20356_i (EC 1.18.1.2), encoded by MetaCyc_GJEJ_100_MONOMER or MetaCyc_GJEJ_3219_MONOMER or MetaCyc_GJEJ_3855_MONOMER.
- a 7-hydroxy-long-chain acyl-[acp]: + a reduced flavodoxin + dioxygen <-> a 7,8-dihydroxy-long-chain acyl-[acp]: + an oxidized flavodoxin + H2O in the intracellular. RXN-13836, no gene assigned.
- acyl-[acyl-carrier protein] + a reduced flavodoxin + dioxygen <-> a 7-hydroxy-long-chain acyl-[acp]: + an oxidized flavodoxin + H2O in the intracellular. RXN-13835, no gene assigned.
- H2O + dCTP(3-) + an oxidized flavodoxin <-> a reduced flavodoxin + CTP(3-) in the intracellular. MNXR24363_i, no gene assigned.
- S-adenosyl-L-methionine + a reduced flavodoxin + a [formate C acetyltransferase]-glycine <-> a [formate C acetyltransferase]-glycin -2-yl radical + a flavodoxin semiquinone + 5'-deoxyadenosine + L-methionine zwitterion in the intracellular. MNXR49917_i (EC 1.97.1.4), encoded by MetaCyc_GJEJ_861_MONOMER.
- 3 H(+) + 5'-deoxyadenosine + formate + L-methionine zwitterion + 4-amino-2-methyl-5-phosphonatomethylpyrimidine(2-) + carbon monoxide <-> S-adenosyl-L-methionine + 5-amino-1-(5-phosphonato-D-ribosyl)imidazol-3-ium in the intracellular. MNXR57577_i (EC 4.1.99.17), encoded by MetaCyc_GJEJ_6707_MONOMER.
- S-adenosyl-L-methionine + peptidyl-glutamate <-> a protein-L-glutamate--O5-methyl-ester + S-adenosyl-L-homocysteine in the intracellular. MNXR61903_i (EC 2.1.1.80), encoded by MetaCyc_GJEJ_392_MONOMER or MetaCyc_GJEJ_2217_MONOMER or MetaCyc_GJEJ_2370_MONOMER.
- methanol + peptidyl-glutamate <-> a protein-L-glutamate--O5-methyl-ester + H2O in the intracellular. MNXR62022_i (EC 3.1.1.61), encoded by MetaCyc_GJEJ_2216_MONOMER.
- H(+) + S-adenosyl-L-homocysteine + a phospholipid cyclopropane fatty acid <-> a phospholipid olefinic fatty acid + S-adenosyl-L-methionine in the intracellular. S-Adenosyl-L-methionine:unsaturated-phospholipid methyltransferase (cyclizing) (EC 2.1.1.79), encoded by MetaCyc_GJEJ_1530_MONOMER.
- H(+) + 5'-S-methyl-5'-thioadenosine + N-(3-oxohexanoyl)homoserine lactone + holo-[acyl-carrier protein] <-> S-adenosyl-L-methionine + a 3-oxo-hexanoyl-[acp] in the intracellular. MNXR62127_i (EC 2.3.1.184), encoded by MetaCyc_GJEJ_1072_MONOMER.
- CO(2) + a 3-oxo-hexanoyl-[acp] + holo-[acyl-carrier protein] <-> a butyryl-[acp] + a malonyl-[acp] in the intracellular. MNXR37880_i (EC 2.3.1.41), encoded by MetaCyc_GJEJ_778_MONOMER or MetaCyc_GJEJ_2551_MONOMER or MetaCyc_GJEJ_3832_MONOMER or MetaCyc_GJEJ_3833_MONOMER or MetaCyc_GJEJ_4111_MONOMER or MetaCyc_GJEJ_5057_MONOMER.
- H(+) + 5'-S-methyl-5'-thioadenosine + N-butyryl-L-homoserine lactone + holo-[acyl-carrier protein] <-> S-adenosyl-L-methionine + a butyryl-[acp] in the intracellular. MNXR62129_i (EC 2.3.1.184), no gene assigned.
- H(+) + NADH(2-) + a crotonyl-[acp] <-> a butyryl-[acp] + NAD(+) in the intracellular. MNXR23948_i (EC 1.3.1.9), no gene assigned.
- H(+) + a butyryl-[acp] + malonyl-CoA <-> CoA + CO(2) + a 3-oxo-hexanoyl-[acp] in the intracellular. MNXR63792_i (EC 2.3.1.41), encoded by MetaCyc_GJEJ_778_MONOMER or MetaCyc_GJEJ_1003_MONOMER or MetaCyc_GJEJ_1331_MONOMER or MetaCyc_GJEJ_1341_MONOMER or MetaCyc_GJEJ_2551_MONOMER or MetaCyc_GJEJ_2642_MONOMER or MetaCyc_GJEJ_2972_MONOMER or MetaCyc_GJEJ_3206_MONOMER or MetaCyc_GJEJ_3353_MONOMER or MetaCyc_GJEJ_3832_MONOMER or MetaCyc_GJEJ_3833_MONOMER or MetaCyc_GJEJ_4111_MONOMER or MetaCyc_GJEJ_4544_MONOMER or MetaCyc_GJEJ_4744_MONOMER or MetaCyc_GJEJ_5057_MONOMER or MetaCyc_GJEJ_5744_MONOMER or MetaCyc_GJEJ_6332_MONOMER or MetaCyc_GJEJ_6840_MONOMER or MetaCyc_GJEJ_7346_MONOMER or MetaCyc_GJEJ_7841_MONOMER or MetaCyc_GJEJ_7863_MONOMER or MetaCyc_GJEJ_7920_MONOMER.
- H(+) + NADPH + a 3-oxo-hexanoyl-[acp] <-> an (R)-3-hydroxyhexanoyl-[acp] + NADP(+) in the intracellular. MNXR23864_i (EC 1.1.1.100), encoded by MetaCyc_GJEJ_1003_MONOMER or MetaCyc_GJEJ_1240_MONOMER or MetaCyc_GJEJ_1331_MONOMER or MetaCyc_GJEJ_1341_MONOMER or MetaCyc_GJEJ_1913_MONOMER or MetaCyc_GJEJ_2642_MONOMER or MetaCyc_GJEJ_2771_MONOMER or MetaCyc_GJEJ_2972_MONOMER or MetaCyc_GJEJ_3206_MONOMER or MetaCyc_GJEJ_3353_MONOMER or MetaCyc_GJEJ_3427_MONOMER or MetaCyc_GJEJ_4190_MONOMER or MetaCyc_GJEJ_4544_MONOMER or MetaCyc_GJEJ_4744_MONOMER or MetaCyc_GJEJ_5681_MONOMER or MetaCyc_GJEJ_5744_MONOMER or MetaCyc_GJEJ_6332_MONOMER or MetaCyc_GJEJ_6335_MONOMER or MetaCyc_GJEJ_6840_MONOMER or MetaCyc_GJEJ_7346_MONOMER or MetaCyc_GJEJ_7838_MONOMER or MetaCyc_GJEJ_7841_MONOMER or MetaCyc_GJEJ_7863_MONOMER or MetaCyc_GJEJ_7920_MONOMER or MetaCyc_GJEJ_7943_MONOMER or MetaCyc_GJEJ_7945_MONOMER.
- H2O + a trans hex-2-enoyl-[acp] <-> an (R)-3-hydroxyhexanoyl-[acp] in the intracellular. MNXR23865_i (EC 4.2.1.59), no gene assigned.
- H(+) + 2 reduced ferredoxin + NADP(+) <-> 2 oxidized ferredoxin + NADPH in the intracellular. Ferredoxin:NADP+ oxidoreductase (EC 1.18.1.2), no gene assigned.
- CO(2) + 2 reduced ferredoxin + succinyl-CoA <-> CoA + 2 oxidized ferredoxin + 2-oxoglutarate in the intracellular. MNXR61480_i (EC 1.2.7.3), encoded by MetaCyc_GJEJ_6795_MONOMER.
- CoA + 2-oxoglutarate + NAD(+) <-> NADH(2-) + CO(2) + succinyl-CoA in the intracellular. MNXR61625_i, encoded by MetaCyc_GJEJ_455_MONOMER.
- succinate(2-) + oxalyl-CoA(5-) <-> oxalate(2-) + succinyl-CoA in the intracellular. MNXR62056_i (EC 2.8.3.2), no gene assigned.
- 3-oxoadipate + succinyl-CoA <-> 3-oxoadipyl-CoA(5-) + succinate(2-) in the intracellular. MNXR61631_i (EC 2.8.3.6), encoded by MetaCyc_GJEJ_3485_MONOMER or MetaCyc_GJEJ_3486_MONOMER or MetaCyc_GJEJ_7145_MONOMER or MetaCyc_GJEJ_7146_MONOMER.
- CoA + 3-oxoadipyl-CoA(5-) <-> acetyl-CoA(4-) + succinyl-CoA in the intracellular. MNXR63213_i (EC 2.3.1.174), encoded by MetaCyc_GJEJ_934_MONOMER.
- succinate(2-) + 4-methyl-3-oxoadipyl-CoA <-> 4-methyl-3-oxoadipate + succinyl-CoA in the intracellular. MNXR62144_i (EC 2.8.3.6), encoded by MetaCyc_GJEJ_3485_MONOMER or MetaCyc_GJEJ_3486_MONOMER or MetaCyc_GJEJ_7145_MONOMER or MetaCyc_GJEJ_7146_MONOMER.
- H2O + (S)-2,3,4,5-tetrahydrodipicolinate(2-) + succinyl-CoA <-> CoA + L-2-succinylamino-6-oxoheptanedioate(3-) in the intracellular. MNXR64196_i (EC 2.3.1.117), encoded by MetaCyc_GJEJ_8162_MONOMER.
- H(+) + CoA + succinate(2-) + GTP <-> GDP(2-) + phosphate + succinyl-CoA in the intracellular. MNXR64188_i (EC 6.2.1.4), encoded by MetaCyc_GJEJ_456_MONOMER.
- H(+) + glycine + succinyl-CoA <-> CoA + CO(2) + 5-aminolevulinate in the intracellular. MNXR61836_i (EC 2.3.1.37), encoded by MetaCyc_GJEJ_1210_MONOMER.
- a cis-delta19-C38:1-[acp] + a malonyl-[acp] <-> a cis-delta21-3-oxo-C40:1-[acp] + CO(2) + holo-[acyl-carrier protein] in the intracellular. MNXR64018_i (EC 2.3.1.41), encoded by MetaCyc_GJEJ_778_MONOMER or MetaCyc_GJEJ_2551_MONOMER or MetaCyc_GJEJ_3832_MONOMER or MetaCyc_GJEJ_3833_MONOMER or MetaCyc_GJEJ_4111_MONOMER or MetaCyc_GJEJ_5057_MONOMER.
- H(+) + a cis-delta21-3-oxo-C40:1-[acp] + NADPH <-> a cis-delta21-3-hydroxyC40:1-[acp] + NADP(+) in the intracellular. MNXR64043_i (EC 1.1.1.100), encoded by MetaCyc_GJEJ_3412_MONOMER or MetaCyc_GJEJ_3938_MONOMER or MetaCyc_GJEJ_4109_MONOMER.
- H(+) + NADPH + 5-dehydro-D-gluconate <-> D-gluconate + NADP(+) in the intracellular. D-Gluconate:NADP+ 5-oxidoreductase (EC 1.1.1.69), encoded by MetaCyc_GJEJ_5984_MONOMER.
- H(+) + a trans-Δ3-cis-Δ5-dodecenoyl-[acp] + NADPH <-> a cis-Δ5-dodecenoyl-[acp] + NADP(+) in the intracellular. MNXR24132_i (EC 1.3.1.10), encoded by MetaCyc_GJEJ_779_MONOMER or MetaCyc_GJEJ_2652_MONOMER or MetaCyc_GJEJ_3483_MONOMER.